One subsystem of 1496.3081.PATRIC.KEGGprot.bhi (csbl/cdifficile_diet_interactions), a genome-scale metabolic model of an organism or community that the file does not name: 3 reactions and 4 genes.
The model file names no subsystems; reactions are grouped by the subsystem or pathway that their identifiers have in BiGG, VMH, KEGG or MetaCyc, so a group may be only a fragment of its pathway.
Identifiers like sgl:SG1466 are KEGG genes, often of other species, which seem to stand in for this genome's matching genes.

reaction | equation | compartment | EC | gene rule | PMID
7,8-Diaminononanoate:carbon-dioxide cyclo-ligase | 7-8-Diaminononanoate + ATP + CO2 → Dethiobiotin + ADP + Phosphate + 3 H+ | cytosol | 6.3.3.3 | sgl:SG1466 | -
Biotin:CoA ligase (AMP-forming) | BIOT + ATP → Biotinyl-5-AMP + PPi | cytosol | 6.2.1.11, 6.3.4.10, 6.3.4.11 | wci:WS105_0555 or hwc:Hqrw_3305 or cdf:CD630_35580 | -
Biotinyl-5'-AMP:apo-[carboxylase] ligase (AMP-forming) | Apo-[carboxylase] + Biotinyl-5-AMP ⇌ AMP + 2 H+ + Holo-[carboxylase] | cytosol | 6.3.4.10, 6.3.4.11, 6.3.4.15 | wci:WS105_0555 or hwc:Hqrw_3305 or cdf:CD630_35580 | -

Genes: sgl:SG1466, wci:WS105_0555, hwc:Hqrw_3305, cdf:CD630_35580

Subsystem: Biotin metabolism